A KEGG organism pathway
Organism: Arthrobacter sp. FB24 (Prokaryotes > Bacteria > Actinomycetota > Arthrobacter)
Derived from the reference map by orthology, which does not show that the pathway is active here.

Reactions
* L-Tyrosine => L-Tyrosyl-tRNA(Tyr). ATP + L-Tyrosine + tRNA(Tyr) <=> AMP + Diphosphate + L-Tyrosyl-tRNA(Tyr) (R02918, EC 6.1.1.1). Catalysed by tyrosyl-tRNA synthetase: Arth_1512.
* L-Alanine => L-Alanyl-tRNA. ATP + L-Alanine + tRNA(Ala) <=> AMP + Diphosphate + L-Alanyl-tRNA (R03038, EC 6.1.1.7). Catalysed by alanyl-tRNA synthetase: Arth_2278.
* L-Arginine => L-Arginyl-tRNA(Arg). ATP + L-Arginine + tRNA(Arg) <=> AMP + Diphosphate + L-Arginyl-tRNA(Arg) (R03646, EC 6.1.1.19). Catalysed by arginyl-tRNA synthetase: Arth_2625, Arth_3151.
* L-Asparaginyl-tRNA(Asn) => L-Aspartyl-tRNA(Asn). L-Asparaginyl-tRNA(Asn) + L-Glutamate + Orthophosphate + ADP <=> L-Aspartyl-tRNA(Asn) + L-Glutamine + ATP + H2O (R04212, EC 6.3.5.6). Catalysed by aspartyl-tRNA(Asn)/glutamyl-tRNA(Gln) amidotransferase subunit A: Arth_1307, Arth_1754; aspartyl-tRNA(Asn)/glutamyl-tRNA(Gln) amidotransferase subunit B: Arth_1308; aspartyl-tRNA(Asn)/glutamyl-tRNA(Gln) amidotransferase subunit C: Arth_1306.
* L-Cysteine => L-Cysteinyl-tRNA(Cys). ATP + L-Cysteine + tRNA(Cys) <=> AMP + Diphosphate + L-Cysteinyl-tRNA(Cys) (R03650, EC 6.1.1.16). Catalysed by cysteinyl-tRNA synthetase: Arth_0730.
* Glutaminyl-tRNA => L-Glutamyl-tRNA(Gln). Glutaminyl-tRNA + L-Glutamate + Orthophosphate + ADP <=> L-Glutamyl-tRNA(Gln) + L-Glutamine + ATP + H2O (R03905, EC 6.3.5.7). Catalysed by aspartyl-tRNA(Asn)/glutamyl-tRNA(Gln) amidotransferase subunit A: Arth_1307, Arth_1754; aspartyl-tRNA(Asn)/glutamyl-tRNA(Gln) amidotransferase subunit B: Arth_1308; aspartyl-tRNA(Asn)/glutamyl-tRNA(Gln) amidotransferase subunit C: Arth_1306.
* Glycine => Glycyl-tRNA(Gly). ATP + Glycine + tRNA(Gly) <=> AMP + Diphosphate + Glycyl-tRNA(Gly) (R03654, EC 6.1.1.14). Catalysed by glycyl-tRNA synthetase: Arth_1330.
* L-Histidine => L-Histidyl-tRNA(His). ATP + L-Histidine + tRNA(His) <=> AMP + Diphosphate + L-Histidyl-tRNA(His) (R03655, EC 6.1.1.21). Catalysed by histidyl-tRNA synthetase: Arth_2293.
* L-Isoleucine => L-Isoleucyl-tRNA(Ile). ATP + L-Isoleucine + tRNA(Ile) <=> AMP + Diphosphate + L-Isoleucyl-tRNA(Ile) (R03656, EC 6.1.1.5). Catalysed by isoleucyl-tRNA synthetase: Arth_2398.
* L-Leucine => L-Leucyl-tRNA. ATP + L-Leucine + tRNA(Leu) <=> AMP + Diphosphate + L-Leucyl-tRNA (R03657, EC 6.1.1.4). Catalysed by leucyl-tRNA synthetase: Arth_2247.
* L-Lysine => L-Lysyl-tRNA. ATP + L-Lysine + tRNA(Lys) <=> AMP + Diphosphate + L-Lysyl-tRNA (R03658, EC 6.1.1.6). Catalysed by lysyl-tRNA synthetase, class II: Arth_0165.
* L-Methionine => L-Methionyl-tRNA. ATP + L-Methionine + tRNA(Met) <=> AMP + Diphosphate + L-Methionyl-tRNA (R03659, EC 6.1.1.10). Catalysed by methionyl-tRNA synthetase: Arth_2533.
* L-Methionyl-tRNA + 10-Formyltetrahydrofolate <=> Tetrahydrofolate + N-Formylmethionyl-tRNA (R03940, EC 2.1.2.9). Catalysed by methionyl-tRNA formyltransferase: Arth_1671.
* L-Phenylalanine => L-Phenylalanyl-tRNA(Phe). ATP + L-Phenylalanine + tRNA(Phe) <=> AMP + Diphosphate + L-Phenylalanyl-tRNA(Phe) (R03660, EC 6.1.1.20). Catalysed by phenylalanyl-tRNA synthetase alpha chain: Arth_1489, Arth_3360; phenylalanyl-tRNA synthetase beta chain: Arth_1490.
* L-Proline => L-Prolyl-tRNA(Pro). ATP + L-Proline + tRNA(Pro) <=> AMP + Diphosphate + L-Prolyl-tRNA(Pro) (R03661, EC 6.1.1.15). Catalysed by prolyl-tRNA synthetase: Arth_1407.
* L-Serine => L-Seryl-tRNA(Ser). ATP + L-Serine + tRNA(Ser) <=> AMP + Diphosphate + L-Seryl-tRNA(Ser) (R03662, EC 6.1.1.11). Catalysed by seryl-tRNA synthetase: Arth_0140.
* L-Threonine => L-Threonyl-tRNA(Thr). ATP + L-Threonine + tRNA(Thr) <=> AMP + Diphosphate + L-Threonyl-tRNA(Thr) (R03663, EC 6.1.1.3). Catalysed by threonyl-tRNA synthetase: Arth_2317.
* L-Tryptophan => L-Tryptophanyl-tRNA(Trp). ATP + L-Tryptophan + tRNA(Trp) <=> AMP + Diphosphate + L-Tryptophanyl-tRNA(Trp) (R03664, EC 6.1.1.2). Catalysed by tryptophanyl-tRNA synthetase: Arth_1122.
* L-Valine => L-Valyl-tRNA(Val). ATP + L-Valine + tRNA(Val) <=> AMP + Diphosphate + L-Valyl-tRNA(Val) (R03665, EC 6.1.1.9). Catalysed by valyl-tRNA synthetase: Arth_2401.
* L-Aspartate => L-Aspartyl-tRNA(Asp). tRNA(Asp) + L-Aspartate + ATP <=> L-Aspartyl-tRNA(Asp) + Diphosphate + AMP (R05577, EC 6.1.1.12). Catalysed by aspartyl-tRNA synthetase: Arth_2291.
* L-Glutamate => L-Glutamyl-tRNA(Glu). tRNA(Glu) + L-Glutamate + ATP <=> L-Glutamyl-tRNA(Glu) + Diphosphate + AMP (R05578, EC 6.1.1.17). Catalysed by glutamyl-tRNA synthetase: Arth_2526, Arth_3985.
* L-Serine => L-Seryl-tRNA(Sec). ATP + L-Serine + tRNA(Sec) <=> AMP + Diphosphate + L-Seryl-tRNA(Sec) (R08218, EC 6.1.1.11). Catalysed by seryl-tRNA synthetase: Arth_0140.

Other genes on the map
* Arth_R0002: tRNA-Ala [K14218]
* Arth_R0041: tRNA-Ala [K14218]
* Arth_R0042: tRNA-Ala [K14218]
* Arth_R0055: tRNA-Ala [K14218]
* Arth_R0012: tRNA-Arg [K14219]
* Arth_R0020: tRNA-Arg [K14219]
* Arth_R0045: tRNA-Arg [K14219]
* Arth_R0052: tRNA-Arg [K14219]
* Arth_R0026: tRNA-Asn [K14220]
* Arth_R0027: tRNA-Asn [K14220]
* Arth_R0007: tRNA-Asp [K14221]
* Arth_R0036: tRNA-Cys [K14222]
* Arth_R0025: tRNA-Gln [K14223]
* Arth_R0049: tRNA-Gln [K14223]
* Arth_R0006: tRNA-Glu [K14224]
* Arth_R0048: tRNA-Glu [K14224]
* Arth_R0034: tRNA-Gly [K14225]
* Arth_R0037: tRNA-Gly [K14225]
* Arth_R0044: tRNA-Gly [K14225]
* Arth_R0061: tRNA-Gly [K14225]
* Arth_R0046: tRNA-His [K14226]
* Arth_R0001: tRNA-Ile [K14227]
* Arth_R0003: tRNA-Leu [K14228]
* Arth_R0024: tRNA-Leu [K14228]
* Arth_R0039: tRNA-Leu [K14228]
* Arth_R0040: tRNA-Leu [K14228]
* Arth_R0051: tRNA-Leu [K14228]
* Arth_R0004: tRNA-Lys [K14229]
* Arth_R0005: tRNA-Lys [K14229]
* Arth_R0050: tRNA-Lys [K14229]
* Arth_R0028: tRNA-Met [K14230]
* Arth_R0053: tRNA-Met [K14230]
* Arth_R0054: tRNA-Met [K14230]
* Arth_R0057: tRNA-Met [K14230]
* Arth_R0008: tRNA-Phe [K14231]
* Arth_R0032: tRNA-Pro [K14232]
* Arth_R0043: tRNA-Pro [K14232]
* Arth_R0060: tRNA-Pro [K14232]
* Arth_R0010: tRNA-Ser [K14233]
* Arth_R0011: tRNA-Ser [K14233]
* Arth_R0013: tRNA-Ser [K14233]
* Arth_R0014: tRNA-Ser [K14233]
* Arth_R0015: tRNA-Thr [K14234]
* Arth_R0019: tRNA-Thr [K14234]
* Arth_R0058: tRNA-Thr [K14234]
* Arth_R0056: tRNA-Trp [K14235]
* Arth_R0059: tRNA-Tyr [K14236]
* Arth_R0033: tRNA-Val [K14237]
* Arth_R0035: tRNA-Val [K14237]
* Arth_R0038: tRNA-Val [K14237]
* Arth_R0047: tRNA-Val [K14237]

The pathway described above: Aminoacyl-tRNA biosynthesis - Arthrobacter sp. FB24
KEGG pathway art00970
Class: Genetic Information Processing > Translation
